One subsystem of bin_024 (David-Lee86/min-com-choc), a genome-scale metabolic model of an organism or community that the file does not name: 9 reactions and 5 genes.

reaction | equation | compartment | EC | gene rule | PMID
5-Formyltetrahydrofolate cyclo-ligase (ADP-forming) | a (6S)-5-formyltetrahydrofolate + ATP -> a 5,10-methenyltetrahydrofolate + ADP + phosphate | cytosol | - | bin_024_contig97_10180_10758_+ | -
5,10-Methenyltetrahydrofolate 5-hydrolase(decyclizing) | a 5,10-methenyltetrahydrofolate + H2O <-> an N10-formyltetrahydrofolate + H+ | cytosol | - | (bin_024_contig65_162740_163234_-) or (bin_024_contig65_165152_166006_+) or (bin_024_contig91_15077_15868_-) | -
5,10-methylenetetrahydrofolate:NADP+ oxidoreductase | a 5,10-methylenetetrahydrofolate + NADP+ <-> a 5,10-methenyltetrahydrofolate + NADPH | cytosol | - | (bin_024_contig65_162740_163234_-) or (bin_024_contig65_165152_166006_+) or (bin_024_contig91_15077_15868_-) | -
5,6,7,8-Tetrahydrofolate:NADP+ oxidoreductase | a 7,8-dihydrofolate + NADPH + H+ -> a tetrahydrofolate + NADP+ | cytosol | - | - | -
glycine synthase | glycine + a tetrahydrofolate + NAD+ -> a 5,10-methylenetetrahydrofolate + ammonium + CO2 + NADH | cytosol | - | - | -
RXN-22438 | a 5,10-methylenetetrahydrofolate + NADH + H+ -> a 5-methyltetrahydrofolate + NAD+ | cytosol | - | - | -
5-Methyltetrahydrofolate:L-homocysteine S-methyltransferase | L-homocysteine + a 5-methyltetrahydrofolate -> L-methionine + a tetrahydrofolate | cytosol | - | bin_024_contig7_26088_29594_+ | -
5,10-Methylenetetrahydrofolate:glycine hydroxymethyltransferase | L-serine + a tetrahydrofolate <-> glycine + a 5,10-methylenetetrahydrofolate + H2O | cytosol | - | - | -
5,10-Methylenetetrahydrofolate:dUMP C-methyltransferase | a 5,10-methylenetetrahydrofolate + dUMP -> dTMP + a 7,8-dihydrofolate | cytosol | - | - | -

Genes: bin_024_contig97_10180_10758_+, bin_024_contig65_162740_163234_-, bin_024_contig65_165152_166006_+, bin_024_contig91_15077_15868_-, bin_024_contig7_26088_29594_+

Subsystem: N10-formyl-tetrahydrofolate biosynthesis